denitrification_state (tracykuper/mimics): Glycolysis / Gluconeogenesis
Organism: Pseudomonas aeruginosa UCBPP-PA14
9 reactions and 11 genes.

1. alcohol dehydrogenase (ethanol, ubq8)
   Ethanol + Ubiquinone-8 ⇌ Acetaldehyde + Ubiquinol-8  (default)
   Genes: adhA or (exaA and exaB)
   Note: *ASB 03/28/14 - tentative subsystem assigment

2. Enolase, EC 4.2.1.11
   H2O + Phosphoenolpyruvate → 2-Phospho-D-glycerate  (default)
   Genes: eno

3. Phosphoglycerate mutase, EC 5.4.2.1, 5.4.2.12, 5.4.2.4
   2-Phospho-D-glycerate → 3-Phosphoglycerate  (default)
   Genes: pgm

4. Phosphoglycerate kinase, EC 2.7.2.3
   ATP + H+ + 3-Phosphoglycerate → ADP + 1,3-Bisphospho-D-glycerate  (default)
   Genes: pgk

5. Glyceraldehyde-3-phosphate dehydrogenase, EC 1.2.1.12, 1.2.1.13, 1.2.1.59
   NADH + 1,3-Bisphospho-D-glycerate → NAD + Phosphate + Glyceraldehyde3-phosphate  (default)
   Genes: gapA
   Note: *JAB 06/25/14 - correct cofactor

6. Fructose-bisphosphate aldolase, EC 4.1.2.13
   Glycerone-phosphate + Glyceraldehyde3-phosphate → D-fructose-1,6-bisphosphate  (default)
   Genes: fda

7. Triose-phosphate isomerase, EC 5.3.1.1
   Glyceraldehyde3-phosphate → Glycerone-phosphate  (default)
   Genes: tpiA

8. Glucose-6-phosphate isomerase, EC 5.3.1.9
   D-fructose-6-phosphate → D-glucose-6-phosphate  (default)
   Genes: pgi

9. phosphoglucomutase, EC 5.4.2.2, 5.4.2.5
   D-glucose-6-phosphate → Glucose-1-phosphate  (default)
   Genes: algC
   Note: *JAB 02/21/14 - removed PA5131 during LPS synthesis curation